One subsystem of AGORA2 Clostridiaceae nov ERR2221331, a genome-scale metabolic model of Clostridiaceae nov ERR2221331, version 2.01: 10 reactions and 14 genes.

1. Adenosylhomocysteinase, EC 3.3.1.1
   S-Adenosyl-L-homocysteine + Water <-> Adenosine + L-homocysteine  (cytosol)
   Genes: ERR2221331.contigs.RAST.CDS.3481 or ERR2221331.contigs.RAST.CDS.3865
   MetaNetX MNXR578

2. S-adenosylhomocysteine nucleosidase reversible, EC 3.2.2.9
   S-Adenosyl-L-homocysteine + Water <-> Adenine + S-Ribosyl-L-homocysteine  (cytosol)
   Genes: (ERR2221331.contigs.RAST.CDS.1264 or ERR2221331.contigs.RAST.CDS.3056 or ERR2221331.contigs.RAST.CDS.2981) and (ERR2221331.contigs.RAST.CDS.2981 or ERR2221331.contigs.RAST.CDS.3056 or ERR2221331.contigs.RAST.CDS.1264)
   MetaNetX MNXR579

3. cystathionine b-lyase, EC 4.4.1.8
   L-cystathionine + Water -> L-homocysteine + Ammonium + Pyruvate  (cytosol)
   Genes: ERR2221331.contigs.RAST.CDS.4348 or ERR2221331.contigs.RAST.CDS.3108
   MetaNetX MNXR93712

4. L-methionine-S-oxide reductase, reversible, EC 1.8.4.13, 1.8.4.14
   L-Methionine Sulfoxide + Reduced thioredoxin <-> Water + L-methionine + Oxidized thioredoxin  (cytosol)
   Genes: ERR2221331.contigs.RAST.CDS.3480
   MetaNetX MNXR83306

5. Methionine Adenosyltransferase, EC 2.5.1.6
   ATP + Water + L-methionine -> S-Adenosyl-L-methionine + hydrogenphosphate + Diphosphate  (cytosol)
   Genes: ERR2221331.contigs.RAST.CDS.1698
   Rhea 21083; KEGG R00177; MetaNetX MNXR101407

6. cysteine synthase (Thiosulfate), EC 2.5.1.47
   O-Acetyl-L-serine + Reduced thioredoxin + thiosulfate(2-) <-> Acetate + L-cysteine + proton + Sulfite + Oxidized thioredoxin  (cytosol)
   Genes: ERR2221331.contigs.RAST.CDS.3476 or ERR2221331.contigs.RAST.CDS.3569
   MetaNetX MNXR82091

7. Cysteine Desulfhydrase, EC 4.4.1.1
   L-cysteine + Water -> Hydrogen sulfide + Ammonium + Pyruvate  (cytosol)
   Genes: ERR2221331.contigs.RAST.CDS.4348 or ERR2221331.contigs.RAST.CDS.3108
   MetaNetX MNXR82085

8. cysteine synthase, EC 2.5.1.47
   O-Acetyl-L-serine + Hydrogen sulfide -> Acetate + L-cysteine + proton  (cytosol)
   Genes: ERR2221331.contigs.RAST.CDS.3476 or ERR2221331.contigs.RAST.CDS.3569
   MetaNetX MNXR30965

9. Serine acetyltransferase (EC 2.3.1.30)
   Acetyl-CoA + L-serine -> O-Acetyl-L-serine + Coenzyme A  (cytosol)
   Genes: ERR2221331.contigs.RAST.CDS.3477
   MetaNetX MNXR4808

10. L-Serine Ammonia-Lyase Ec:4.3.1.17
   L-serine -> Ammonium + Pyruvate  (cytosol)
   Genes: ERR2221331.contigs.RAST.CDS.2579 and ERR2221331.contigs.RAST.CDS.2578
   MetaNetX MNXR84190

Genes: ERR2221331.contigs.RAST.CDS.3481, ERR2221331.contigs.RAST.CDS.3865, ERR2221331.contigs.RAST.CDS.1264, ERR2221331.contigs.RAST.CDS.3056, ERR2221331.contigs.RAST.CDS.2981, ERR2221331.contigs.RAST.CDS.4348, ERR2221331.contigs.RAST.CDS.3108, ERR2221331.contigs.RAST.CDS.3476, ERR2221331.contigs.RAST.CDS.3569, ERR2221331.contigs.RAST.CDS.1698, ERR2221331.contigs.RAST.CDS.3480, ERR2221331.contigs.RAST.CDS.3477, ERR2221331.contigs.RAST.CDS.2579, ERR2221331.contigs.RAST.CDS.2578

Subsystem: Methionine and cysteine metabolism